Estrogen metabolism in Homo sapiens
Subsystem of blankName (saracardoso/Metabolic_Models), a genome-scale metabolic model of Homo sapiens. It holds 62 reactions and 71 genes.

- 2 H+ + O2 + testosterone => 19-hydroxytestosterone + H2O in the cytosol. MAR02029 (EC 1.14.14.1), encoded by CYP3A43 or CYP2D6 or CYP3A5 or CYP2C18 or CYP2E1 or CYP2J2 or CYP19A1 or CYP1B1 or CYP2C9 or CYP2C8 or CYP1A1 or CYP1A2 or CYP4B1 or CYP2U1 or CYP3A4 or CYP3A7 or CYP2C19 or CYP2S1 or CYP4F11 or CYP4Z1 or CYP4F12 or CYP4X1 or CYP4F8 or CYP2B6 or CYP2F1 or CYP2A13 or CYP2A7 or CYP2A6 or CYP3A7-CYP3A51P. Closed in the default model.
- 19-hydroxytestosterone + 2 H+ + O2 => 19-oxo-testosterone + 2 H2O in the cytosol. MAR02030 (EC 1.14.14.1), encoded by CYP3A43 or CYP2D6 or CYP3A5 or CYP2C18 or CYP2E1 or CYP2J2 or CYP19A1 or CYP1B1 or CYP2C9 or CYP2C8 or CYP1A1 or CYP1A2 or CYP4B1 or CYP2U1 or CYP3A4 or CYP3A7 or CYP2C19 or CYP2S1 or CYP4F11 or CYP4Z1 or CYP4F12 or CYP4X1 or CYP4F8 or CYP2B6 or CYP2F1 or CYP2A13 or CYP2A7 or CYP2A6 or CYP3A7-CYP3A51P. Closed in the default model.
- 19-oxo-testosterone + NADPH + O2 => estradiol-17beta + formate + H2O + NADP+ in the cytosol. MAR02031 (EC 1.14.14.1), encoded by CYP3A43 or CYP2D6 or CYP3A5 or CYP2C18 or CYP2E1 or CYP2J2 or CYP19A1 or CYP1B1 or CYP2C9 or CYP2C8 or CYP1A1 or CYP1A2 or CYP4B1 or CYP2U1 or CYP3A4 or CYP3A7 or CYP2C19 or CYP2S1 or CYP4F11 or CYP4Z1 or CYP4F12 or CYP4X1 or CYP4F8 or CYP2B6 or CYP2F1 or CYP2A13 or CYP2A7 or CYP2A6 or CYP3A7-CYP3A51P. Closed in the default model.
- estradiol-17beta + H+ + NADPH + O2 => 2-hydroxyestradiol-17beta + H2O + NADP+ in the cytosol. MAR02042 (EC 1.14.14.1), encoded by CYP3A43 or CYP2D6 or CYP3A5 or CYP2C18 or CYP2E1 or CYP2J2 or CYP19A1 or CYP1B1 or CYP2C9 or CYP2C8 or CYP1A1 or CYP1A2 or CYP4B1 or CYP2U1 or CYP3A4 or CYP3A7 or CYP2C19 or CYP2S1 or CYP4F11 or CYP4Z1 or CYP4F12 or CYP4X1 or CYP4F8 or CYP2B6 or CYP2F1 or CYP2A13 or CYP2A7 or CYP2A6. PMID 9380738.
- 2-hydroxyestradiol-17beta + SAM <=> 2-methoxyestradiol-17beta + H+ + SAH in the cytosol. MAR02045 (EC 2.1.1.6), encoded by COMT or LRRC51 or TOMT. PMID 11559542.
- estradiol-17beta + H+ + NADPH + O2 => 4-hydroxy-17beta-estradiol + H2O + NADP+ in the cytosol. MAR02046 (EC 1.14.13.67), encoded by CYP3A4. PMID 1449532, 9380738, 9380738, 1449532, 1449532, 9380738, 9380738, 1449532. Closed in the default model.
- 4-hydroxy-17beta-estradiol + SAM => 4-methoxy-17beta-estradiol + H+ + SAH in the cytosol. MAR02048 (EC 2.1.1.6), encoded by COMT or LRRC51 or TOMT. PMID 9380738, 11559542, 11559542, 11559542, 11559542, 9380738, 9380738, 9380738. Closed in the default model.
- 4-androstene-3,17-dione + 2 H+ + O2 => 19-hydroxyandrostenedione + H2O in the cytosol. MAR02032 (EC 1.14.14.1), encoded by CYP3A43 or CYP2D6 or CYP3A5 or CYP2C18 or CYP2E1 or CYP2J2 or CYP19A1 or CYP1B1 or CYP2C9 or CYP2C8 or CYP1A1 or CYP1A2 or CYP4B1 or CYP2U1 or CYP3A4 or CYP3A7 or CYP2C19 or CYP2S1 or CYP4F11 or CYP4Z1 or CYP4F12 or CYP4X1 or CYP4F8 or CYP2B6 or CYP2F1 or CYP2A13 or CYP2A7 or CYP2A6 or CYP3A7-CYP3A51P. Closed in the default model.
- 19-hydroxyandrostenedione + 2 H+ + O2 => 19-oxoandrostenedione + 2 H2O in the cytosol. MAR02033 (EC 1.14.14.1), encoded by CYP3A43 or CYP2D6 or CYP3A5 or CYP2C18 or CYP2E1 or CYP2J2 or CYP19A1 or CYP1B1 or CYP2C9 or CYP2C8 or CYP1A1 or CYP1A2 or CYP4B1 or CYP2U1 or CYP3A4 or CYP3A7 or CYP2C19 or CYP2S1 or CYP4F11 or CYP4Z1 or CYP4F12 or CYP4X1 or CYP4F8 or CYP2B6 or CYP2F1 or CYP2A13 or CYP2A7 or CYP2A6 or CYP3A7-CYP3A51P. Closed in the default model.
- 19-oxoandrostenedione + NADPH + O2 => estrone + formate + H2O + NADP+ in the cytosol. MAR02034 (EC 1.14.14.1), encoded by CYP3A43 or CYP2D6 or CYP3A5 or CYP2C18 or CYP2E1 or CYP2J2 or CYP19A1 or CYP1B1 or CYP2C9 or CYP2C8 or CYP1A1 or CYP1A2 or CYP4B1 or CYP2U1 or CYP3A4 or CYP3A7 or CYP2C19 or CYP2S1 or CYP4F11 or CYP4Z1 or CYP4F12 or CYP4X1 or CYP4F8 or CYP2B6 or CYP2F1 or CYP2A13 or CYP2A7 or CYP2A6 or CYP3A7-CYP3A51P. Closed in the default model.
- estrone + H+ + NADPH => estradiol-17beta + NADP+ in the cytosol. MAR02036 (EC 1.1.1.62), encoded by HSD17B6 or HSD17B2 or HSD17B1 or HSD17B7 or HSD17B12 or HSD17B11 or HSD17B8. PMID 19027824. Closed in the default model.
- estrone + PAPS => estrone 3-sulfate + H+ + PAP in the cytosol. MAR02037 (EC 2.8.2.4), encoded by SULT1E1 or SULT1A1 or SULT1A3. Closed in the default model.
- estrone 3-sulfate + H2O => estrone + H+ + sulfate in the cytosol. MAR02038 (EC 3.1.6.1, 3.1.6.2), encoded by ARSD or STS or ARSL.
- estrone + H+ + NADPH + O2 => 4-hydroxyestrone + H2O + NADP+ in the cytosol. MAR02049 (EC 1.14.13.67), encoded by CYP3A4. PMID 9380738, 1449532, 9380738, 9380738, 9380738, 1449532, 1449532, 1449532. Closed in the default model.
- 4-hydroxyestrone + SAM => 4-methoxyestrone + H+ + SAH in the cytosol. MAR02052 (EC 2.1.1.6), encoded by COMT or LRRC51 or TOMT. PMID 9380738, 11559542, 11559542, 11559542, 9380738, 11559542, 9380738, 9380738. Closed in the default model.
- 4-hydroxyestrone + H+ + H2O2 => estrone-3,4-semiquinone + 2 H2O in the cytosol. MAR02076 (EC 1.11.1.7, 1.11.1.8, 1.11.2.2), encoded by MPO or TPO or PRDX6 or EPX or LPO. Closed in the default model.
- estrone-3,4-semiquinone + O2 => estrone-3,4-quinone + H+ + O2- in the cytosol. MAR02079, no gene assigned. PMID 9380738, 9380738, 9380738. Closed in the default model.
- estrone + H+ + NADPH + O2 => 16alpha-hydroxyestrone + H2O + NADP+ in the cytosol. MAR02053 (EC 1.14.14.1), encoded by CYP3A43 or CYP2D6 or CYP3A5 or CYP2C18 or CYP2E1 or CYP2J2 or CYP19A1 or CYP1B1 or CYP2C9 or CYP2C8 or CYP1A1 or CYP1A2 or CYP4B1 or CYP2U1 or CYP3A4 or CYP3A7 or CYP2C19 or CYP2S1 or CYP4F11 or CYP4Z1 or CYP4F12 or CYP4X1 or CYP4F8 or CYP2B6 or CYP2F1 or CYP2A13 or CYP2A7 or CYP2A6. PMID 12038704, 10337002.
- estrone + H+ + NADPH + O2 => 2-hydroxyestrone + H2O + NADP+ in the cytosol. MAR02055 (EC 1.14.13.67), encoded by CYP3A4. PMID 9380738, 1449532, 9380738, 1449532, 9380738, 1449532, 9380738, 1449532.
- 2-hydroxyestrone + SAM => 2-methoxyestrone + H+ + SAH in the cytosol. MAR02058 (EC 2.1.1.6), encoded by COMT or LRRC51 or TOMT. PMID 11559542, 9380738, 11559542, 9380738, 9380738, 11559542, 11559542, 9380738. Closed in the default model.
- 2-hydroxyestrone + H+ + H2O2 => estrone-2,3-semiquinone + 2 H2O in the cytosol. MAR02061 (EC 1.11.1.7, 1.11.1.8, 1.11.2.2), encoded by MPO or TPO or PRDX6 or EPX or LPO. Closed in the default model.
- estrone-2,3-semiquinone + O2 => estrone-2,3-quinone + H+ + O2- in the cytosol. MAR02064, no gene assigned. PMID 9380738, 9380738, 9380738. Closed in the default model.
- estradiol-17beta + H+ + NADPH + O2 => 2-hydroxyestradiol-17beta + H2O + NADP+ in the endoplasmic reticulum. MAR02043 (EC 1.14.14.1), encoded by CYP3A43 or CYP2D6 or CYP3A5 or CYP2C18 or CYP2E1 or CYP2J2 or CYP19A1 or CYP1B1 or CYP2C9 or CYP2C8 or CYP1A1 or CYP1A2 or CYP4B1 or CYP2U1 or CYP3A4 or CYP3A7 or CYP2C19 or CYP2S1 or CYP4F11 or CYP4Z1 or CYP4F12 or CYP4X1 or CYP4F8 or CYP2B6 or CYP2F1 or CYP2A13 or CYP2A7 or CYP2A6. PMID 9380738. Closed in the default model.
- 2-hydroxy-3-methoxy-17beta-estradiol + H+ + SAH => 2-hydroxyestradiol-17beta + SAM in the cytosol. MAR02044 (EC 2.1.1.6), encoded by COMT or LRRC51 or TOMT. PMID 9380738, 11559542, 9380738, 11559542, 11559542, 9380738, 9380738, 11559542. Closed in the default model.
- estradiol-17beta + H+ + NADPH + O2 => 4-hydroxy-17beta-estradiol + H2O + NADP+ in the endoplasmic reticulum. MAR02047 (EC 1.14.13.67), encoded by CYP3A4. PMID 1449532, 9380738, 9380738, 1449532, 1449532, 9380738, 9380738, 1449532. Closed in the default model.
- estrone + H+ + NADPH + O2 => 4-hydroxyestrone + H2O + NADP+ in the endoplasmic reticulum. MAR02051 (EC 1.14.13.67), encoded by CYP3A4. PMID 9380738, 1449532, 9380738, 9380738, 9380738, 1449532, 1449532, 1449532. Closed in the default model.
- 4-hydroxyestrone + H+ + H2O2 => estrone-3,4-semiquinone + 2 H2O in the endoplasmic reticulum. MAR02078 (EC 1.11.1.7, 1.11.1.8, 1.11.2.2), encoded by MPO or TPO or PRDX6 or EPX or LPO. Closed in the default model.
- estrone + H+ + NADPH + O2 => 16alpha-hydroxyestrone + H2O + NADP+ in the endoplasmic reticulum. MAR02054 (EC 1.14.14.1), encoded by CYP3A43 or CYP2D6 or CYP3A5 or CYP2C18 or CYP2E1 or CYP2J2 or CYP19A1 or CYP1B1 or CYP2C9 or CYP2C8 or CYP1A1 or CYP1A2 or CYP4B1 or CYP2U1 or CYP3A4 or CYP3A7 or CYP2C19 or CYP2S1 or CYP4F11 or CYP4Z1 or CYP4F12 or CYP4X1 or CYP4F8 or CYP2B6 or CYP2F1 or CYP2A13 or CYP2A7 or CYP2A6. PMID 12038704, 10337002. Closed in the default model.
- estrone + H+ + NADPH + O2 => 2-hydroxyestrone + H2O + NADP+ in the endoplasmic reticulum. MAR02057 (EC 1.14.13.67), encoded by CYP3A4. PMID 9380738, 1449532, 9380738, 1449532, 9380738, 1449532, 9380738, 1449532. Closed in the default model.
- 2-hydroxyestrone + SAM => 2-methoxyestrone + H+ + SAH in the endoplasmic reticulum. MAR02059 (EC 2.1.1.6), encoded by COMT or LRRC51 or TOMT. PMID 11559542, 9380738, 11559542, 9380738, 9380738, 11559542, 11559542, 9380738. Closed in the default model.
- 2-hydroxyestrone + H+ + H2O2 => estrone-2,3-semiquinone + 2 H2O in the endoplasmic reticulum. MAR02063 (EC 1.11.1.7, 1.11.1.8, 1.11.2.2), encoded by MPO or TPO or PRDX6 or EPX or LPO. Closed in the default model.
- 2-hydroxy-3-methoxyestrone + H+ + SAH => 2-hydroxyestrone + SAM in the cytosol. MAR02060 (EC 2.1.1.6), encoded by COMT or LRRC51 or TOMT. PMID 9380738, 9380738, 11559542, 11559542, 9380738, 9380738, 11559542, 11559542. Closed in the default model.
- 2-hydroxyestrone-1-S-glutathione => estrone-2,3-quinone + GSH in the cytosol. MAR02068 (EC 2.5.1.18), encoded by MGST1 or GSTO2 or GSTP1 or MGST2 or GSTT2 or GSTZ1 or GSTT2B or GSTM1 or GSTM5 or GSTM3 or MGST3 or GSTO1 or HPGDS or GSTM4 or GSTA4 or GSTA3 or GSTA5 or GSTK1 or GSTM2 or GSTA1 or GSTA2. PMID 9380738, 12119004, 12119004, 12119004, 12119004, 9380738, 9380738, 9380738. Closed in the default model.
- 17beta-estradiol-3,4-quinone + GSH => 4-hydroxy-17beta-estradiol-2-S-glutathione in the cytosol. MAR02095 (EC 2.5.1.18), encoded by MGST1 or GSTO2 or GSTP1 or MGST2 or GSTT2 or GSTZ1 or GSTT2B or GSTM1 or GSTM5 or GSTM3 or MGST3 or GSTO1 or HPGDS or GSTM4 or GSTA4 or GSTA3 or GSTA5 or GSTK1 or GSTM2 or GSTA1 or GSTA2. PMID 12119004, 9380738, 9380738, 12119004, 9380738, 12119004, 9380738, 12119004. Closed in the default model.
- 17beta-estradiol-2,3-quinone + GSH => 2-hydroxy-17beta-estradiol-4-S-glutathione in the cytosol. MAR02106 (EC 2.5.1.18), encoded by MGST1 or GSTO2 or GSTP1 or MGST2 or GSTT2 or GSTZ1 or GSTT2B or GSTM1 or GSTM5 or GSTM3 or MGST3 or GSTO1 or HPGDS or GSTM4 or GSTA4 or GSTA3 or GSTA5 or GSTK1 or GSTM2 or GSTA1 or GSTA2. PMID 9705753. Closed in the default model.
- 17beta-estradiol-2,3-quinone + GSH => 2-hydroxy-17beta-estradiol-1-S-glutathione in the cytosol. MAR02110 (EC 2.5.1.18), encoded by MGST1 or GSTO2 or GSTP1 or MGST2 or GSTT2 or GSTZ1 or GSTT2B or GSTM1 or GSTM5 or GSTM3 or MGST3 or GSTO1 or HPGDS or GSTM4 or GSTA4 or GSTA3 or GSTA5 or GSTK1 or GSTM2 or GSTA1 or GSTA2. PMID 9380738. Closed in the default model.
- 2-hydroxyestrone-1-S-glutathione => estrone-2,3-quinone + GSH in the mitochondria. MAR02069 (EC 2.5.1.18), encoded by MGST1 or GSTO2 or GSTP1 or MGST2 or GSTT2 or GSTZ1 or GSTT2B or GSTM1 or GSTM5 or GSTM3 or MGST3 or GSTO1 or HPGDS or GSTM4 or GSTA4 or GSTA3 or GSTA5 or GSTK1 or GSTM2 or GSTA1 or GSTA2. PMID 9380738, 12119004, 12119004, 12119004, 12119004, 9380738, 9380738, 9380738. Closed in the default model.
- 17beta-estradiol-3,4-quinone + GSH => 4-hydroxy-17beta-estradiol-2-S-glutathione in the mitochondria. MAR02096 (EC 2.5.1.18), encoded by MGST1 or GSTO2 or GSTP1 or MGST2 or GSTT2 or GSTZ1 or GSTT2B or GSTM1 or GSTM5 or GSTM3 or MGST3 or GSTO1 or HPGDS or GSTM4 or GSTA4 or GSTA3 or GSTA5 or GSTK1 or GSTM2 or GSTA1 or GSTA2. PMID 12119004, 9380738, 9380738, 12119004, 9380738, 12119004, 9380738, 12119004. Closed in the default model.
- 17beta-estradiol-2,3-quinone + GSH => 2-hydroxy-17beta-estradiol-4-S-glutathione in the mitochondria. MAR02107 (EC 2.5.1.18), encoded by MGST1 or GSTO2 or GSTP1 or MGST2 or GSTT2 or GSTZ1 or GSTT2B or GSTM1 or GSTM5 or GSTM3 or MGST3 or GSTO1 or HPGDS or GSTM4 or GSTA4 or GSTA3 or GSTA5 or GSTK1 or GSTM2 or GSTA1 or GSTA2. PMID 9705753. Closed in the default model.
- 17beta-estradiol-2,3-quinone + GSH => 2-hydroxy-17beta-estradiol-1-S-glutathione in the mitochondria. MAR02111 (EC 2.5.1.18), encoded by MGST1 or GSTO2 or GSTP1 or MGST2 or GSTT2 or GSTZ1 or GSTT2B or GSTM1 or GSTM5 or GSTM3 or MGST3 or GSTO1 or HPGDS or GSTM4 or GSTA4 or GSTA3 or GSTA5 or GSTK1 or GSTM2 or GSTA1 or GSTA2. PMID 9380738. Closed in the default model.
- 2-hydroxyestrone-1-S-glutathione => estrone-2,3-quinone + GSH in the endoplasmic reticulum. MAR02070 (EC 2.5.1.18), encoded by MGST1 or GSTO2 or GSTP1 or MGST2 or GSTT2 or GSTZ1 or GSTT2B or GSTM1 or GSTM5 or GSTM3 or MGST3 or GSTO1 or HPGDS or GSTM4 or GSTA4 or GSTA3 or GSTA5 or GSTK1 or GSTM2 or GSTA1 or GSTA2. PMID 9380738, 12119004, 12119004, 12119004, 12119004, 9380738, 9380738, 9380738. Closed in the default model.
- 17beta-estradiol-3,4-quinone + GSH => 4-hydroxy-17beta-estradiol-2-S-glutathione in the endoplasmic reticulum. MAR02097 (EC 2.5.1.18), encoded by MGST1 or GSTO2 or GSTP1 or MGST2 or GSTT2 or GSTZ1 or GSTT2B or GSTM1 or GSTM5 or GSTM3 or MGST3 or GSTO1 or HPGDS or GSTM4 or GSTA4 or GSTA3 or GSTA5 or GSTK1 or GSTM2 or GSTA1 or GSTA2. PMID 12119004, 9380738, 9380738, 12119004, 9380738, 12119004, 9380738, 12119004. Closed in the default model.
- 17beta-estradiol-2,3-quinone + GSH => 2-hydroxy-17beta-estradiol-4-S-glutathione in the endoplasmic reticulum. MAR02108 (EC 2.5.1.18), encoded by MGST1 or GSTO2 or GSTP1 or MGST2 or GSTT2 or GSTZ1 or GSTT2B or GSTM1 or GSTM5 or GSTM3 or MGST3 or GSTO1 or HPGDS or GSTM4 or GSTA4 or GSTA3 or GSTA5 or GSTK1 or GSTM2 or GSTA1 or GSTA2. PMID 9705753. Closed in the default model.
- 17beta-estradiol-2,3-quinone + GSH => 2-hydroxy-17beta-estradiol-1-S-glutathione in the endoplasmic reticulum. MAR02112 (EC 2.5.1.18), encoded by MGST1 or GSTO2 or GSTP1 or MGST2 or GSTT2 or GSTZ1 or GSTT2B or GSTM1 or GSTM5 or GSTM3 or MGST3 or GSTO1 or HPGDS or GSTM4 or GSTA4 or GSTA3 or GSTA5 or GSTK1 or GSTM2 or GSTA1 or GSTA2. PMID 9380738. Closed in the default model.
- 2-hydroxyestrone-1-S-glutathione => estrone-2,3-quinone + GSH in the peroxisome. MAR02071 (EC 2.5.1.18), encoded by MGST1 or GSTO2 or GSTP1 or MGST2 or GSTT2 or GSTZ1 or GSTT2B or GSTM1 or GSTM5 or GSTM3 or MGST3 or GSTO1 or HPGDS or GSTM4 or GSTA4 or GSTA3 or GSTA5 or GSTK1 or GSTM2 or GSTA1 or GSTA2. PMID 9380738, 12119004, 12119004, 12119004, 12119004, 9380738, 9380738, 9380738. Closed in the default model.
- 17beta-estradiol-3,4-quinone + GSH => 4-hydroxy-17beta-estradiol-2-S-glutathione in the peroxisome. MAR02098 (EC 2.5.1.18), encoded by MGST1 or GSTO2 or GSTP1 or MGST2 or GSTT2 or GSTZ1 or GSTT2B or GSTM1 or GSTM5 or GSTM3 or MGST3 or GSTO1 or HPGDS or GSTM4 or GSTA4 or GSTA3 or GSTA5 or GSTK1 or GSTM2 or GSTA1 or GSTA2. PMID 12119004, 9380738, 9380738, 12119004, 9380738, 12119004, 9380738, 12119004. Closed in the default model.
- 17beta-estradiol-2,3-quinone + GSH => 2-hydroxy-17beta-estradiol-4-S-glutathione in the peroxisome. MAR02109 (EC 2.5.1.18), encoded by MGST1 or GSTO2 or GSTP1 or MGST2 or GSTT2 or GSTZ1 or GSTT2B or GSTM1 or GSTM5 or GSTM3 or MGST3 or GSTO1 or HPGDS or GSTM4 or GSTA4 or GSTA3 or GSTA5 or GSTK1 or GSTM2 or GSTA1 or GSTA2. PMID 9705753. Closed in the default model.
- 17beta-estradiol-2,3-quinone + GSH => 2-hydroxy-17beta-estradiol-1-S-glutathione in the peroxisome. MAR02113 (EC 2.5.1.18), encoded by MGST1 or GSTO2 or GSTP1 or MGST2 or GSTT2 or GSTZ1 or GSTT2B or GSTM1 or GSTM5 or GSTM3 or MGST3 or GSTO1 or HPGDS or GSTM4 or GSTA4 or GSTA3 or GSTA5 or GSTK1 or GSTM2 or GSTA1 or GSTA2. PMID 9380738. Closed in the default model.
- 2-hydroxyestrone-4-S-glutathione => estrone-2,3-quinone + GSH in the cytosol. MAR02072 (EC 2.5.1.18), encoded by MGST1 or GSTO2 or GSTP1 or MGST2 or GSTT2 or GSTZ1 or GSTT2B or GSTM1 or GSTM5 or GSTM3 or MGST3 or GSTO1 or HPGDS or GSTM4 or GSTA4 or GSTA3 or GSTA5 or GSTK1 or GSTM2 or GSTA1 or GSTA2. PMID 9380738. Closed in the default model.
- 2-hydroxyestrone-4-S-glutathione => estrone-2,3-quinone + GSH in the mitochondria. MAR02073 (EC 2.5.1.18), encoded by MGST1 or GSTO2 or GSTP1 or MGST2 or GSTT2 or GSTZ1 or GSTT2B or GSTM1 or GSTM5 or GSTM3 or MGST3 or GSTO1 or HPGDS or GSTM4 or GSTA4 or GSTA3 or GSTA5 or GSTK1 or GSTM2 or GSTA1 or GSTA2. PMID 9380738. Closed in the default model.
- 2-hydroxyestrone-4-S-glutathione => estrone-2,3-quinone + GSH in the endoplasmic reticulum. MAR02074 (EC 2.5.1.18), encoded by MGST1 or GSTO2 or GSTP1 or MGST2 or GSTT2 or GSTZ1 or GSTT2B or GSTM1 or GSTM5 or GSTM3 or MGST3 or GSTO1 or HPGDS or GSTM4 or GSTA4 or GSTA3 or GSTA5 or GSTK1 or GSTM2 or GSTA1 or GSTA2. PMID 9380738. Closed in the default model.
- 2-hydroxyestrone-4-S-glutathione => estrone-2,3-quinone + GSH in the peroxisome. MAR02075 (EC 2.5.1.18), encoded by MGST1 or GSTO2 or GSTP1 or MGST2 or GSTT2 or GSTZ1 or GSTT2B or GSTM1 or GSTM5 or GSTM3 or MGST3 or GSTO1 or HPGDS or GSTM4 or GSTA4 or GSTA3 or GSTA5 or GSTK1 or GSTM2 or GSTA1 or GSTA2. PMID 9380738. Closed in the default model.
- 4-hydroxyestrone-2-S-glutathione => estrone-3,4-quinone + GSH in the cytosol. MAR02083 (EC 2.5.1.18), encoded by MGST1 or GSTO2 or GSTP1 or MGST2 or GSTT2 or GSTZ1 or GSTT2B or GSTM1 or GSTM5 or GSTM3 or MGST3 or GSTO1 or HPGDS or GSTM4 or GSTA4 or GSTA3 or GSTA5 or GSTK1 or GSTM2 or GSTA1 or GSTA2. PMID 9380738, 12119004, 12119004, 12119004, 9380738, 12119004, 9380738, 9380738. Closed in the default model.
- 4-hydroxyestrone-2-S-glutathione => estrone-3,4-quinone + GSH in the mitochondria. MAR02084 (EC 2.5.1.18), encoded by MGST1 or GSTO2 or GSTP1 or MGST2 or GSTT2 or GSTZ1 or GSTT2B or GSTM1 or GSTM5 or GSTM3 or MGST3 or GSTO1 or HPGDS or GSTM4 or GSTA4 or GSTA3 or GSTA5 or GSTK1 or GSTM2 or GSTA1 or GSTA2. PMID 9380738, 12119004, 12119004, 12119004, 9380738, 12119004, 9380738, 9380738. Closed in the default model.
- 4-hydroxyestrone-2-S-glutathione => estrone-3,4-quinone + GSH in the endoplasmic reticulum. MAR02085 (EC 2.5.1.18), encoded by MGST1 or GSTO2 or GSTP1 or MGST2 or GSTT2 or GSTZ1 or GSTT2B or GSTM1 or GSTM5 or GSTM3 or MGST3 or GSTO1 or HPGDS or GSTM4 or GSTA4 or GSTA3 or GSTA5 or GSTK1 or GSTM2 or GSTA1 or GSTA2. PMID 9380738, 12119004, 12119004, 12119004, 9380738, 12119004, 9380738, 9380738. Closed in the default model.
- 4-hydroxyestrone-2-S-glutathione => estrone-3,4-quinone + GSH in the peroxisome. MAR02086 (EC 2.5.1.18), encoded by MGST1 or GSTO2 or GSTP1 or MGST2 or GSTT2 or GSTZ1 or GSTT2B or GSTM1 or GSTM5 or GSTM3 or MGST3 or GSTO1 or HPGDS or GSTM4 or GSTA4 or GSTA3 or GSTA5 or GSTK1 or GSTM2 or GSTA1 or GSTA2. PMID 9380738, 12119004, 12119004, 12119004, 9380738, 12119004, 9380738, 9380738. Closed in the default model.
- 17beta-estradiol-3,4-semiquinone + 2 H2O => 4-hydroxy-17beta-estradiol + H2O2 in the cytosol. MAR02088 (EC 1.11.1.7, 1.11.1.8, 1.11.2.2), encoded by MPO or TPO or PRDX6 or EPX or LPO. Closed in the default model.
- 17beta-estradiol-3,4-semiquinone + 2 H2O => 4-hydroxy-17beta-estradiol + H2O2 in the lysosome. MAR02089 (EC 1.11.1.7, 1.11.1.8, 1.11.2.2), encoded by MPO or TPO or PRDX6 or EPX or LPO. Closed in the default model.
- 17beta-estradiol-3,4-semiquinone + O2 => 17beta-estradiol-3,4-quinone + O2- in the cytosol. MAR02091, no gene assigned. PMID 9380738, 9380738, 9380738. Closed in the default model.
- 17beta-estradiol-2,3-semiquinone + 2 H2O => 2-hydroxyestradiol-17beta + H+ + H2O2 in the cytosol. MAR02099 (EC 1.11.1.7, 1.11.1.8, 1.11.2.2), encoded by MPO or TPO or PRDX6 or EPX or LPO. Closed in the default model.
- 17beta-estradiol-2,3-semiquinone + 2 H2O => 2-hydroxyestradiol-17beta + H+ + H2O2 in the lysosome. MAR02100 (EC 1.11.1.7, 1.11.1.8, 1.11.2.2), encoded by MPO or TPO or PRDX6 or EPX or LPO. Closed in the default model.
- 17beta-estradiol-2,3-semiquinone + O2 => 17beta-estradiol-2,3-quinone + H+ + O2- in the cytosol. MAR02102, no gene assigned. PMID 9380738, 9380738, 9380738. Closed in the default model.

Genes: CYP3A43, CYP2D6, CYP3A5, CYP2C18, CYP2E1, CYP2J2, CYP19A1, CYP1B1, CYP2C9, CYP2C8, CYP1A1, CYP1A2, CYP4B1, CYP2U1, CYP3A4, CYP3A7, CYP2C19, CYP2S1, CYP4F11, CYP4Z1, CYP4F12, CYP4X1, CYP4F8, CYP2B6, CYP2F1, CYP2A13, CYP2A7, CYP2A6, CYP3A7-CYP3A51P, HSD17B6, HSD17B2, HSD17B1, HSD17B7, HSD17B12, HSD17B11, HSD17B8, SULT1E1, SULT1A1, SULT1A3, ARSD, STS, ARSL, COMT, LRRC51, TOMT, MPO, TPO, PRDX6, EPX, LPO, MGST1, GSTO2, GSTP1, MGST2, GSTT2, GSTZ1, GSTT2B, GSTM1, GSTM5, GSTM3, MGST3, GSTO1, HPGDS, GSTM4, GSTA4, GSTA3, GSTA5, GSTK1, GSTM2, GSTA1, GSTA2